A KEGG organism pathway
Organism: Mangrovibacillus cuniculi (Prokaryotes > Bacteria > Bacilli > Mangrovibacillus)
Genes are placed on KEGG's reference pathway by orthology. The organism may not use every step.

## Reaction sequence 1
Step 1: Oxaloacetate + Acetyl-CoA => Citrate. Citrate + CoA <=> Acetyl-CoA + H2O + Oxaloacetate (R00351, EC 2.3.3.1, 2.3.3.5). Catalysed by citrate synthase: citZ (G8O30_09585).
Step 2: Citrate => Isocitrate. Citrate <=> cis-Aconitate + H2O (R01325, EC 4.2.1.3). Catalysed by aconitate hydratase: acnA (G8O30_05530). Then: Isocitrate <=> cis-Aconitate + H2O (R01900, EC 4.2.1.3). Catalysed by aconitate hydratase: acnA. Alternatively: Citrate <=> Isocitrate (R01324, EC 4.2.1.3). Catalysed by aconitate hydratase: acnA.
Step 3: Isocitrate => 2-Oxoglutarate. Isocitrate + NADP+ <=> Oxalosuccinate + NADPH + H+ (R01899, EC 1.1.1.42). Catalysed by isocitrate dehydrogenase: icd (G8O30_09580). Then: Oxalosuccinate <=> 2-Oxoglutarate + CO2 (R00268, EC 1.1.1.42). Catalysed by isocitrate dehydrogenase: icd. Alternatively: Isocitrate + NADP+ <=> 2-Oxoglutarate + CO2 + NADPH + H+ (R00267, EC 1.1.1.42). Catalysed by isocitrate dehydrogenase: icd.

## Further reactions
  3-Methyl-2-oxobutanoic acid <=> L-Valine. L-Valine + 2-Oxoglutarate <=> 3-Methyl-2-oxobutanoic acid + L-Glutamate (R01214, EC 2.6.1.42). Catalysed by branched-chain amino acid aminotransferase: G8O30_12910.
  (S)-3-Methyl-2-oxopentanoic acid <=> L-Isoleucine. L-Isoleucine + 2-Oxoglutarate <=> (S)-3-Methyl-2-oxopentanoic acid + L-Glutamate (R02199, EC 2.6.1.42). Catalysed by branched-chain amino acid aminotransferase: G8O30_12910.
  L-Aspartate => 4-Phospho-L-aspartate. ATP + L-Aspartate <=> ADP + 4-Phospho-L-aspartate (R00480, EC 2.7.2.4). Catalysed by aspartate kinase: G8O30_09360.
  4-Phospho-L-aspartate => L-Aspartate 4-semialdehyde. L-Aspartate 4-semialdehyde + Orthophosphate + NADP+ <=> 4-Phospho-L-aspartate + NADPH + H+ (R02291, EC 1.2.1.11). Catalysed by aspartate-semialdehyde dehydrogenase: asd (G8O30_05150).
  Links 2-Oxoglutarate + L-Phenylalanine and L-Glutamate + Phenylpyruvate. L-Phenylalanine + 2-Oxoglutarate <=> Phenylpyruvate + L-Glutamate (R00694, EC 2.6.1.1). Catalysed by aspartate aminotransferase: G8O30_06695.
  Links 2-Oxoglutarate + L-Tyrosine and L-Glutamate + 3-(4-Hydroxyphenyl)pyruvate. L-Tyrosine + 2-Oxoglutarate <=> 3-(4-Hydroxyphenyl)pyruvate + L-Glutamate (R00734, EC 2.6.1.1). Catalysed by aspartate aminotransferase: G8O30_06695.
  2-Oxoglutarate => Succinyl-CoA. 2 Reduced ferredoxin + Succinyl-CoA + CO2 + 2 H+ <=> 2 Oxidized ferredoxin + 2-Oxoglutarate + CoA (R01197, EC 1.2.7.11, 1.2.7.3). Catalysed by 2-oxoglutarate/2-oxoacid ferredoxin oxidoreductase subunit alpha: G8O30_05275; 2-oxoglutarate/2-oxoacid ferredoxin oxidoreductase subunit beta: G8O30_05280.
  2-Oxoglutarate => Succinyl-CoA. 2-Oxoglutarate + CoA + NAD+ <=> Succinyl-CoA + CO2 + NADH + H+ (R08549, EC 1.2.1.105). Catalysed by 2-oxoglutarate dehydrogenase E1 component: G8O30_06080; dihydrolipoyl dehydrogenase: lpdA (G8O30_04080), lpdA (G8O30_07440); 2-oxoglutarate dehydrogenase E2 component (dihydrolipoamide succinyltransferase): odhB (G8O30_06075).
  2-Oxoadipate => Glutaryl-CoA. 2-Oxoadipate + CoA + NAD+ <=> Glutaryl-CoA + CO2 + NADH + H+ (R01933, EC 1.2.1.-). Catalysed by dihydrolipoyl dehydrogenase: lpdA; 2-oxoglutarate dehydrogenase E2 component (dihydrolipoamide succinyltransferase): odhB.
  2-Oxoadipate <=> L-2-Aminoadipate. L-2-Aminoadipate + 2-Oxoglutarate <=> 2-Oxoadipate + L-Glutamate (R01939, EC 2.6.1.39). Catalysed by 2-aminoadipate transaminase: G8O30_13210.
  Pyruvate => Acetyl-CoA. Pyruvate + CoA + NAD+ <=> Acetyl-CoA + CO2 + NADH + H+ (R00209, EC 1.2.1.104). Catalysed by pyruvate dehydrogenase E1 component subunit alpha: pdhA (G8O30_04065); pyruvate dehydrogenase E1 component subunit beta: G8O30_04070; dihydrolipoyl dehydrogenase: lpdA; pyruvate dehydrogenase E2 component (dihydrolipoyllysine-residue acetyltransferase): G8O30_04075.
  Pyruvate => Acetyl-CoA. 2 Reduced ferredoxin + Acetyl-CoA + CO2 + 2 H+ <=> 2 Oxidized ferredoxin + Pyruvate + CoA (R01196, EC 1.2.7.11). Catalysed by 2-oxoglutarate/2-oxoacid ferredoxin oxidoreductase subunit alpha: G8O30_05275; 2-oxoglutarate/2-oxoacid ferredoxin oxidoreductase subunit beta: G8O30_05280.
  3-Methyl-2-oxobutanoic acid => 2-Methylpropanoyl-CoA. 3-Methyl-2-oxobutanoic acid + CoA + NAD+ <=> 2-Methylpropanoyl-CoA + CO2 + NADH + H+ (R01210, EC 1.2.1.25). Catalysed by 2-oxoisovalerate dehydrogenase E1 component subunit alpha: G8O30_07435; 2-oxoisovalerate dehydrogenase E1 component subunit beta: G8O30_07430; dihydrolipoyl dehydrogenase: lpdA; 2-oxoisovalerate dehydrogenase E2 component (dihydrolipoyl transacylase): G8O30_07425.
  2-Oxobutanoate <=> (S)-2-Aminobutanoate. (S)-2-Aminobutanoate + 2-Oxoglutarate <=> 2-Oxobutanoate + L-Glutamate (R10991, EC 2.6.1.42). Catalysed by branched-chain amino acid aminotransferase: G8O30_12910.
  (S)-3-Methyl-2-oxopentanoic acid => (S)-2-Methylbutanoyl-CoA. (S)-3-Methyl-2-oxopentanoic acid + CoA + NAD+ <=> (S)-2-Methylbutanoyl-CoA + CO2 + NADH + H+ (R03171, EC 1.2.1.25). Catalysed by 2-oxoisovalerate dehydrogenase E1 component subunit alpha: G8O30_07435; 2-oxoisovalerate dehydrogenase E1 component subunit beta: G8O30_07430; dihydrolipoyl dehydrogenase: lpdA; 2-oxoisovalerate dehydrogenase E2 component (dihydrolipoyl transacylase): G8O30_07425.
  Oxaloacetate <=> L-Aspartate. L-Aspartate + 2-Oxoglutarate <=> Oxaloacetate + L-Glutamate (R00355, EC 2.6.1.1). Catalysed by aspartate aminotransferase: G8O30_06695.
  4-Methyl-2-oxopentanoate <=> L-Leucine. L-Leucine + 2-Oxoglutarate <=> 4-Methyl-2-oxopentanoate + L-Glutamate (R01090, EC 2.6.1.42). Catalysed by branched-chain amino acid aminotransferase: G8O30_12910.
  4-Methyl-2-oxopentanoate => 3-Methylbutanoyl-CoA. 4-Methyl-2-oxopentanoate + CoA + NAD+ <=> 3-Methylbutanoyl-CoA + CO2 + NADH + H+ (R01651, EC 1.2.1.25). Catalysed by 2-oxoisovalerate dehydrogenase E1 component subunit alpha: G8O30_07435; 2-oxoisovalerate dehydrogenase E1 component subunit beta: G8O30_07430; dihydrolipoyl dehydrogenase: lpdA; 2-oxoisovalerate dehydrogenase E2 component (dihydrolipoyl transacylase): G8O30_07425.
  L-Alanine <=> Pyruvate. L-Alanine + Glyoxylate <=> Pyruvate + Glycine (R00369, EC 2.6.1.-). Catalysed by 2-aminoadipate transaminase: G8O30_13210.
  Links 2-Oxo-5-methylthiopentanoic acid and Homomethionine. 2-Oxo-5-methylthiopentanoic acid + L-Amino acid <=> Homomethionine + 2-Oxo acid (R08622, EC 2.6.1.-). Catalysed by branched-chain amino acid aminotransferase: G8O30_12910.
  Links 2-Oxo-6-methylthiohexanoic acid and Dihomomethionine. 2-Oxo-6-methylthiohexanoic acid + L-Amino acid <=> Dihomomethionine + 2-Oxo acid (R08626, EC 2.6.1.-). Catalysed by branched-chain amino acid aminotransferase: G8O30_12910.

This pathway is 2-Oxocarboxylic acid metabolism - Mangrovibacillus cuniculi.
KEGG pathway mcui01210
Class: Pathway map

2-Oxocarboxylic acids, also called 2-oxo acids and alpha-keto acids, are the most elementary set of metabolites that includes pyruvate (2-oxopropanoate), 2-oxobutanoate, oxaloacetate (2-oxosuccinate) and 2-oxoglutarate. This diagram illustrates the architecture of chain extension and modification reaction modules for 2-oxocarboxylic acids. The chain extension module RM001 is a tricarboxylic pathway where acetyl-CoA derived carbon is used to extend the chain length by one. The chain modification modules RM002 (including RM032) and RM033, together with a reductive amination step (RC00006 or RC00036), generate basic and branched-chain amino acids, respectively. The modification module RM030 is used in the biosynthesis of glucosinolates, a class of plant secondary metabolites, for conversion to oxime followed by addition of thio-glucose moiety. Furthermore, the chain extension from 2-oxoadipate to 2-oxosuberate is followed by coenzyme B biosynthesis in methonogenic archaea.

## Modules complete in this genome
  Citrate cycle, first carbon oxidation, oxaloacetate => 2-oxoglutarate (M00010)
  Citrate cycle, second carbon oxidation, 2-oxoglutarate => oxaloacetate (M00011)
  Pyruvate oxidation, pyruvate => acetyl-CoA (M00307)
